Riboflavin metabolism in Saccharomyces cerevisiae S288C
Subsystem of Model Exported from COBRA Toolbox (hongzhonglu/yeast_GEM_multi_omics_analysis), a genome-scale metabolic model of Saccharomyces cerevisiae S288C. It holds 12 reactions and 13 genes.

1. 3,4-dihydroxy-2-butanone-4-phosphate synthase (r_0038)
   D-ribulose 5-phosphate → 2-hydroxy-3-oxobutyl phosphate + formate + H+  (cytoplasm)
   Genes: RIB3

2. riboflavin synthase (r_0967)
   2-hydroxy-3-oxobutyl phosphate + 5-amino-6-(D-ribitylamino)uracil → 6,7-dimethyl-8-(1-D-ribityl)lumazine + H+ + 2 H2O + phosphate  (cytoplasm)
   Genes: RIB4
   Note: model.S(601,738) curated (PR #222)

3. riboflavin synthase (r_0968)
   2 6,7-dimethyl-8-(1-D-ribityl)lumazine + H+ → 5-amino-6-(D-ribitylamino)uracil + riboflavin  (cytoplasm)
   Genes: RIB5
   Note: model.S(601,739) curated (PR #222)

4. riboflavin kinase (r_0965)
   ATP + riboflavin → ADP + FMN + H+  (cytoplasm)
   Genes: FMN1

5. FMN adenylyltransferase (r_0440)
   ATP + FMN + H+ → diphosphate + FAD  (cytoplasm)
   Genes: FAD1

6. riboflavin-5-phosphate phosphohydrolase (r_4216)
   FMN + H2O ⇌ phosphate + riboflavin  (cytoplasm)
   Genes: DIA3
   Note: added after new annotation (PR #142)

7. acid phosphatase (secreted) (r_0116)
   FMN + H2O → phosphate + riboflavin  (cytoplasm)
   Genes: PHO5 or PHO11 or PHO3 or PHO12

8. GTP cyclohydrolase II (r_0525)
   GTP + 3 H2O → 2,5-diamino-4-hydroxy-6-(5-phosphoribosylamino)pyrimidine + diphosphate + formate + 2 H+  (cytoplasm)
   Genes: RIB1

9. 2,5-diamino-6-ribosylamino-4(3H)-pyrimidinone 5'-phosphate reductase (NADPH) (r_0015)
   2,5-diamino-4-hydroxy-6-(5-phosphoribosylamino)pyrimidine + H+ + NADPH → 2,5-diamino-6-(5-phosphono)ribitylamino-4(3H)-pyrimidinone + NADP(+)  (cytoplasm)
   Genes: RIB7

10. 2,5-diamino-6-ribitylamino-4(3H)-pyrimidinone 5'-phosphate deaminase (r_0014)
   2,5-diamino-6-(5-phosphono)ribitylamino-4(3H)-pyrimidinone + H+ + H2O → 5-amino-6-(5-phosphoribitylamino)uracil + ammonium  (cytoplasm)
   Genes: RIB2
   Note: KEGG ID curated (PR #220)

11. pyrimidine phosphatase (r_2030)
   5-amino-6-(5-phosphoribitylamino)uracil + H2O → 5-amino-6-(D-ribitylamino)uracil + phosphate  (cytoplasm)

12. riboflavin kinase (r_0966)
   ATP + riboflavin → ADP + FMN + H+  (cytoplasm)
   Genes: FMN1